AGORA2 Rhizobium leguminosarum bv phaseoli 4292: Vitamin B2 metabolism
Organism: Rhizobium leguminosarum bv phaseoli 4292
13 reactions and 15 genes.

- D-ribulose 5-phosphate(2-) -> 3,4-dihydroxy-2-butanone 4-phosphate + Formate + H+ in the cytosol. 3,4-Dihydroxy-2-butanone-4-phosphate synthase (EC 4.1.99.12), encoded by (RLEG18_RS0134840 or RLEG18_RS0123280) and (RLEG18_RS01000000136270 or RLEG18_RS0134840 or RLEG18_RS0123280).
- 4-(1-D-Ribitylamino)-5-aminouracil + 3,4-dihydroxy-2-butanone 4-phosphate -> 6,7-Dimethyl-8-(1-D-ribityl)lumazine + 2 H2O + phosphate in the cytosol. riboflavin synthase (EC 2.5.1.9), encoded by RLEG18_RS0109930 or RLEG18_RS0103075.
- 2 6,7-Dimethyl-8-(1-D-ribityl)lumazine -> 4-(1-D-Ribitylamino)-5-aminouracil + Riboflavin in the cytosol. riboflavin synthase (EC 2.5.1.9), encoded by RLEG18_RS0103055.
- ATP + Riboflavin -> ADP + FMN + H+ in the cytosol. Riboflavin Kinase (EC 2.7.1.26), encoded by RLEG18_RS0122725 and RLEG18_RS0122725.
- ATP + FMN + H+ -> FAD + Diphosphate in the cytosol. FMN Adenylyltransferase (EC 2.7.7.2), encoded by RLEG18_RS0122725 and RLEG18_RS0122725.
- FMN + H+ + NADH -> Reduced FMN + NAD+ in the cytosol. FMN reductase (EC 1.5.1.29), encoded by RLEG18_RS0125665 or RLEG18_RS0133595 or RLEG18_RS0131830 or RLEG18_RS01000000136725.
- 4 Fe2+ + 4 H+ + O2 -> 4 Fe3+ + 2 H2O in the cytosol. Ferroxidase (EC 1.16.3.1), encoded by RLEG18_RS0119790.
- GTP + 3 H2O -> 2,5-Diamino-6-hydroxy-4-(5-phosphoribosylamino)-pyrimidine + Formate + 2 H+ + Diphosphate in the cytosol. GTP cyclohydrolase II (EC 3.5.4.25), encoded by RLEG18_RS0134840 or RLEG18_RS0123280.
- 2,5-Diamino-6-hydroxy-4-(5-phosphoribosylamino)-pyrimidine + H2O + H+ -> 5-Amino-6-(5-phosphoribosylamino)uracil + Ammonium in the cytosol. diaminohydroxyphosphoribosylaminopyrimidine deaminase (EC 3.5.4.26), encoded by RLEG18_RS0103050 and RLEG18_RS0103050.
- 5-Amino-6-(5-phosphoribosylamino)uracil + H+ + NADPH -> 5-Amino-6-(5-phosphoribitylamino)uracil + NADP+ in the cytosol. 5-amino-6-(5-phosphoribosylamino)uracil reductase (EC 1.1.1.193), encoded by RLEG18_RS0103050.
- 5-Amino-6-(5-phosphoribitylamino)uracil + H2O -> 4-(1-D-Ribitylamino)-5-aminouracil + phosphate in the cytosol. pyrimidine phosphatase (EC 3.1.3.-), no gene assigned.
- ATP + GTP -> AMP + Guanosine 3-diphosphate 5-triphosphate + H+ in the cytosol. GTP diphosphokinase (EC 2.7.6.5), encoded by RLEG18_RS0102390.
- H2O + NMN -> phosphate + N-Ribosylnicotinamide in the cytosol. 5-Nucleotidase (dTMP) (EC 3.1.3.35, 3.1.3.5, 3.1.3.89), encoded by RLEG18_RS0114455.

Genes: RLEG18_RS0103050, RLEG18_RS0134840, RLEG18_RS0123280, RLEG18_RS01000000136270, RLEG18_RS0119790, RLEG18_RS0122725, RLEG18_RS0125665, RLEG18_RS0133595, RLEG18_RS0131830, RLEG18_RS01000000136725, RLEG18_RS0102390, RLEG18_RS0114455, RLEG18_RS0109930, RLEG18_RS0103075, RLEG18_RS0103055